Heme synthesis in Escherichia coli KTE231
Subsystem of AGORA2 Escherichia coli KTE231, a genome-scale metabolic model of Escherichia coli KTE231, version 2.01. It holds 9 reactions and 11 genes.

- Fe2+ + Protoporphyrin -> 2 H+ + Protoheme in the cytosol. Ferrochelatase, Cytosol, encoded by WC9_RS22675.
- Farnesyl diphosphate + H2O + Protoheme -> Heme O + Diphosphate in the cytosol. Heme O synthase (EC 2.5.1.-), encoded by WC9_RS22905.
- L-Glutamate 1-semialdehyde <-> 5-Amino-4-oxopentanoate in the cytosol. glutamate-1-semialdehyde aminotransferase (EC 5.4.3.8), encoded by WC9_RS00230.
- 2 5-Amino-4-oxopentanoate -> 2 H2O + H+ + Porphobilinogen in the cytosol. Porphobilinogen Synthase (EC 4.2.1.24), encoded by WC9_RS23185.
- H2O + 4 Porphobilinogen -> Hydroxymethylbilane + 4 Ammonium in the cytosol. Hydroxymethylbilane Synthase (EC 2.5.1.61, 4.3.1.8), encoded by WC9_RS04120.
- Hydroxymethylbilane -> H2O + Uroporphyrinogen III in the cytosol. Uroporphyrinogen-Iii Synthase (EC 4.2.1.75), encoded by (WC9_RS04125 or WP_000026054.1) or (WC9_RS23340 or WP_001275859.1).
- 4 H+ + Uroporphyrinogen III -> 4 CO2 + Coproporphyrinogen III in the cytosol. Uroporphyrinogen Decarboxylase (Uroporphyrinogen Iii) (EC 4.1.1.37), encoded by WC9_RS03160.
- Coproporphyrinogen III + 2 H+ + O2 -> 2 CO2 + 2 H2O + Protoporphyrinogen IX in the cytosol. Coproporphyrinogen Oxidase (O2 Required) (EC 1.3.3.3), encoded by WC9_RS11490.
- UroporphyrinogenI + 4 H+ -> 4 CO2 + Coproporphyrinogen I in the cytosol. uroporphyrinogen decarboxylase (uroporphyrinogen I) (EC 4.1.1.37), encoded by WC9_RS03160.

Genes: WC9_RS11490, WC9_RS22675, WC9_RS00230, WC9_RS22905, WC9_RS04120, WC9_RS23185, WC9_RS04125, WP_000026054.1, WC9_RS23340, WP_001275859.1, WC9_RS03160